# Glyoxylate and dicarboxylate metabolism - Shewanella baltica OS678
KEGG pathway sbt00630
Organism: Shewanella baltica OS678 (Prokaryotes > Bacteria > other Gammaproteobacteria > Shewanella)
The steps and any description are KEGG's general ones. This genome's genes are matched to them by orthology.
Class: Metabolism > Carbohydrate metabolism

Glyoxylate cycle (module M00012, complete in this genome)
1. Acetyl-CoA + Oxaloacetate <=> Citrate. Citrate + CoA <=> Acetyl-CoA + H2O + Oxaloacetate (R00351, EC 2.3.3.1). Catalysed by citrate synthase: Sbal678_2636.
2. Citrate <=> cis-Aconitate. Citrate <=> cis-Aconitate + H2O (R01325, EC 4.2.1.3). Catalysed by aconitate hydratase 2 / 2-methylisocitrate dehydratase: Sbal678_4079.
3. cis-Aconitate <=> Isocitrate. Isocitrate <=> cis-Aconitate + H2O (R01900, EC 4.2.1.3). Catalysed by aconitate hydratase 2 / 2-methylisocitrate dehydratase: Sbal678_4079.
4. Isocitrate => Glyoxylate. Isocitrate <=> Succinate + Glyoxylate (R00479, EC 4.1.3.1). Catalysed by isocitrate/methylisocitrate lyase: Sbal678_1375.
5. Acetyl-CoA + Glyoxylate <=> (S)-Malate. (S)-Malate + CoA <=> Acetyl-CoA + H2O + Glyoxylate (R00472, EC 2.3.3.9). Catalysed by malate synthase: Sbal678_1374.
6. (S)-Malate <=> Oxaloacetate. (S)-Malate + NAD+ <=> Oxaloacetate + NADH + H+ (R00342, EC 1.1.1.37). Catalysed by malate dehydrogenase: Sbal678_3839.

Photorespiration (module M00532, partly present)
1. D-Ribulose 1,5-bisphosphate => 2-Phosphoglycolate + 3-Phospho-D-glycerate. Reaction R03140. No gene is listed for this step.
2. 2-Phosphoglycolate => Glycolate. 2-Phosphoglycolate + H2O <=> Glycolate + Orthophosphate (R01334, EC 3.1.3.18). Catalysed by phosphoglycolate phosphatase: Sbal678_4228, Sbal678_1791.
3. Glycolate + Oxygen <=> Glyoxylate + Hydrogen peroxide. Reaction R00475. No gene is listed for this step.
4. Hydrogen peroxide => Oxygen. 2 Hydrogen peroxide <=> Oxygen + 2 H2O (R00009, EC 1.11.1.6). Catalysed by catalase: Sbal678_1645, Sbal678_3614, Sbal678_0259.
5. From the product of step 3: Glyoxylate + L-Glutamate => 2-Oxoglutarate + Glycine. Glycine + 2-Oxoglutarate <=> Glyoxylate + L-Glutamate (R00372, EC 2.6.1.44). Catalysed by alanine-glyoxylate transaminase / serine-glyoxylate transaminase / serine-pyruvate transaminase: Sbal678_4157.
  Alternative to step 5: Glyoxylate => Glycine. L-Alanine + Glyoxylate <=> Pyruvate + Glycine (R00369, EC 2.6.1.44). Catalysed by alanine-glyoxylate transaminase / serine-glyoxylate transaminase / serine-pyruvate transaminase: Sbal678_4157.
6. Glycine => L-Serine. 5,10-Methylenetetrahydrofolate + Glycine + H2O <=> Tetrahydrofolate + L-Serine (R00945, EC 2.1.2.1). Catalysed by glycine hydroxymethyltransferase: Sbal678_3312.
7. L-Serine + Glyoxylate <=> Hydroxypyruvate + Glycine (R00588, EC 2.6.1.45). Catalysed by alanine-glyoxylate transaminase / serine-glyoxylate transaminase / serine-pyruvate transaminase: Sbal678_4157.
8. Hydroxypyruvate => D-Glycerate. D-Glycerate + NAD+ <=> Hydroxypyruvate + NADH + H+ (R01388, EC 1.1.1.29). Catalysed by glycerate dehydrogenase: Sbal678_1115.
9. D-Glycerate => 3-Phospho-D-glycerate. Reaction R01514. No gene is listed for this step.
10. From the product of step 7: Glycine => Ammonia. Glycine + Tetrahydrofolate + NAD+ <=> 5,10-Methylenetetrahydrofolate + Ammonia + CO2 + NADH + H+ (R01221, EC 1.4.1.27). Catalysed by glycine cleavage system P protein (glycine dehydrogenase): Sbal678_3829; dihydrolipoyl dehydrogenase: Sbal678_4085; glycine cleavage system T protein (aminomethyltransferase): Sbal678_3831; glycine cleavage system H protein: Sbal678_3830.

Further reactions
  Acetyl-CoA => Acetoacetyl-CoA. 2 Acetyl-CoA <=> CoA + Acetoacetyl-CoA (R00238, EC 2.3.1.9). Catalysed by acetyl-CoA C-acetyltransferase: Sbal678_1562.
  Formate <=> CO2. Formate + NAD+ <=> H+ + CO2 + NADH (R00519, EC 1.17.1.9). Catalysed by formate dehydrogenase major subunit: Sbal678_3639, Sbal678_4257, Sbal678_4261; formate dehydrogenase iron-sulfur subunit: Sbal678_4262, Sbal678_4258, Sbal678_0109; formate dehydrogenase subunit gamma: Sbal678_0110, Sbal678_4263, Sbal678_4259.
  Glycolate <=> Glyoxylate. Glycolate + NAD+ <=> Glyoxylate + NADH + H+ (R00717, EC 1.1.1.29). Catalysed by glycerate dehydrogenase: Sbal678_1115.
  L-Glutamate => L-Glutamine. ATP + L-Glutamate + Ammonia <=> ADP + Orthophosphate + L-Glutamine (R00253, EC 6.3.1.2). Catalysed by glutamine synthetase: Sbal678_0318, Sbal678_1228, Sbal678_2191.
  D-Glycerate <=> 2-Hydroxy-3-oxopropanoate. D-Glycerate + NAD+ <=> 2-Hydroxy-3-oxopropanoate + NADH + H+ (R01745, EC 1.1.1.60). Catalysed by 2-hydroxy-3-oxopropionate reductase: Sbal678_1803.
  D-Glycerate <=> 2-Hydroxy-3-oxopropanoate. D-Glycerate + NADP+ <=> 2-Hydroxy-3-oxopropanoate + NADPH + H+ (R01747, EC 1.1.1.60). Catalysed by 2-hydroxy-3-oxopropionate reductase: Sbal678_1803.
  D-Glycerate => 2-Phospho-D-glycerate. D-Glycerate + ATP <=> 2-Phospho-D-glycerate + ADP (R08572, EC 2.7.1.165). Catalysed by glycerate 2-kinase: Sbal678_1642.
  Acetate => Acetyl-CoA. ATP + Acetate + CoA <=> AMP + Diphosphate + Acetyl-CoA (R00235, EC 6.2.1.1). Catalysed by acetyl-CoA synthetase: Sbal678_1832.
  4-Hydroxy-2-oxoglutarate <=> Pyruvate + Glyoxylate (R00470, EC 4.1.3.42). Catalysed by 2-dehydro-3-deoxyphosphogluconate aldolase / (4S)-4-hydroxy-2-oxoglutarate aldolase: Sbal678_2181.
  N-Formylderivatives => Formate. 10-Formyltetrahydrofolate + H2O <=> Formate + Tetrahydrofolate (R00944, EC 3.5.1.10). Catalysed by formyltetrahydrofolate deformylase: Sbal678_1512.

Compounds on the reference map, across all species
Oxygen; CO2; Ammonia; Pyruvate; Acetyl-CoA; L-Glutamate; 2-Oxoglutarate; Hydrogen peroxide; Acetate; Oxaloacetate; Glycine; Succinate; Glyoxylate; Formate; L-Glutamine; L-Serine; Succinyl-CoA; Propanoyl-CoA; Glycerone phosphate; Butanoyl-CoA; (S)-Malate; Citrate; Glycolate; Hydroxypyruvate; 3-Phospho-D-glycerate; Oxalate; D-Glycerate; Glycolaldehyde; Isocitrate; Oxalyl-CoA; Acetoacetyl-CoA; cis-Aconitate; meso-Tartaric acid; 2-Phospho-D-glycerate; (S)-Methylmalonyl-CoA; Formyl-CoA; Crotonoyl-CoA; Pentanoyl-CoA; (R,R)-Tartaric acid; Dihydroxyfumarate; 2-Phosphoglycolate; 4-Hydroxy-2-oxoglutarate; 2-Hydroxy-3-oxopropanoate; D-Ribulose 1,5-bisphosphate; (R)-Methylmalonyl-CoA; Ethylene glycol; Mesaconate; 3-Ethylmalate; 3-Oxalomalate; 3-Propylmalate; Formyl phosphate; 2-Hydroxy-3-oxoadipate; 2-Hydroxy-3-oxosuccinate; trans-2,3-Epoxysuccinate; (R)-3-Hydroxybutanoyl-CoA; L-threo-3-Methylaspartate; L-Malyl-CoA; L-erythro-3-Methylmalyl-CoA; 2-Methylfumaryl-CoA; N-Formylderivatives; (2S)-Ethylmalonyl-CoA; (2S)-Methylsuccinyl-CoA; (2R)-Ethylmalonyl-CoA; D-Ribulose 1-phosphate

Modules complete in this genome
  Glyoxylate cycle (M00012)
  Glycine cleavage system (M00621)

Related pathways
  Glycolysis / Gluconeogenesis; Citrate cycle (TCA cycle); Pentose phosphate pathway; Ascorbate and aldarate metabolism; Fatty acid degradation; Purine metabolism; Alanine, aspartate and glutamate metabolism; Glycine, serine and threonine metabolism; Pyruvate metabolism; Carbon fixation by Calvin cycle; Vitamin B6 metabolism; Nitrogen metabolism
